Phosphatidylethanolamine Biosynthesis PE(18:1(12Z)-O(9S,10R)/18:0) (SMP0127288, PW128907)

Organism: Homo sapiens
Category: Metabolite Pathway / Metabolic

Description:
Phosphatidylethanolamines (PE) are a class of phospholipids that incorporate a phosphoric acid headgroup into a diacylglycerol backbone. They are the second most abundant phospholipid in eukaryotic cell membranes, and contrary to phosphatidylcholine, it is concentrated with phosphatidylserine in the cell membrane's inner leaflet. In Homo sapiens, there exist two phosphatidylethanolamine biosynthesis pathways. In the visualization, all enzymes that are dark green in colour are membrane-localized. The first pathway synthesizes phosphatidylethanolamine from ethanolamine via the Kennedy pathway. First, the cytosol-localized enzyme choline/ethanolamine kinase catalyzes the conversion of choline into phosphocholine. Second, choline-phosphate cytidylyltransferase, localized to the endoplasmic reticulum membrane, catalyzes the conversion of phosphocholine to CDP-choline. Last, choline/ethanolaminephosphotransferase catalyzes phosphatidylcholine biosynthesis from CDP-choline. It requires either magnesium or manganese ions as cofactors. Phosphatidylethanolamine is also synthesized from phosphatidylserine at the mitochondrial inner membrane by phosphatidylserine decarboxylase. Phosphatidylserine, itself, is synthesized using a base-exchange reaction with phosphatidylcholine. This reaction is catalyzed by phosphatidylserine synthase which is located in the endoplasmic reticulum membrane.

Reactions among these elements:
1. Ethanolamine + Adenosine triphosphate => O-Phosphoethanolamine + Adenosine diphosphate + Hydrogen Ion; catalysed by Choline/ethanolamine kinase (CHKA)
2. Cytidine triphosphate + O-Phosphoethanolamine => Pyrophosphate + CDP-ethanolamine; catalysed by Ethanolamine-phosphate cytidylyltransferase (PCYT2)

Proteins:
Choline/ethanolamine kinase (CHKB, Q9Y259); Ethanolamine-phosphate cytidylyltransferase (PCYT2, Q99447); PhosphatidylSerine SYnthase; Choline/EthanolaminePhosphoTransferase

Genes in the diagram:
CHKA, PTDSS1, PISD, CEPT1

Metabolites:
Adenosine diphosphate; Adenosine triphosphate; Carbon dioxide; CDP-ethanolamine; Choline; Cytidine monophosphate; Cytidine triphosphate; Ethanolamine; Hydrogen Ion; L-Serine; O-Phosphoethanolamine; Phosphatidylcholine; Pyrophosphate

References:
PMID 22791820, PMID 10893425, PMID 19915674, PMID 1618328, PMID 16554811, PMID 15489334, PMID 9083101, PMID 14702039